Gut microbiome atlas model msp_0084: Riboflavin metabolism
Organism: Prevotella sp. RUG457 & sp. RUG782 & sp. CAG:386 (metagenomic species pangenome msp_0084)
11 reactions.
The model file names no subsystems; reactions are grouped by the subsystem or pathway that their identifiers have in BiGG, VMH, KEGG or MetaCyc, so a group may be only a fragment of its pathway.

- 3 H2O + GTP -> PPi + Formate + H+ + 2,5-Diamino-6-(5'-phosphoribosylamino)-4-pyrimidineone in the cytosol. GTP 7,8-8,9-dihydrolase (pyrophosphate-forming) (EC 3.5.4.25), no gene assigned.
- H2O + H+ + 2,5-Diamino-6-(5'-phosphoribosylamino)-4-pyrimidineone -> NH3 + 5-Amino-6--5-phosphoribosylaminouracil in the cytosol. 2,5-Diamino-6-hydroxy-4-(5-phosphoribosylamino)-pyrimidine (EC 3.5.4.26), no gene assigned.
- NADPH + H+ + 5-Amino-6--5-phosphoribosylaminouracil -> NADP + 5-Amino-6--5-phosphoribitylaminouracil in the cytosol. 5-amino-6-(5-phosphoribitylamino)uracil:NADP+ 1'-oxidoreductase (EC 1.1.1.193), no gene assigned.
- H2O + 5-Amino-6--5-phosphoribitylaminouracil -> Phosphate + H+ + 4--1-D-Ribitylamino-5-aminouracil in the cytosol. pyrimidine phosphatase (EC 3.1.3.-), no gene assigned.
- 4--1-D-Ribitylamino-5-aminouracil + 3-4-dihydroxy-2-butanone4-phosphate <-> 2 H2O + Phosphate + H+ + 6-7-Dimethyl-8--1-D-ribityllumazine in the cytosol. 6,7-Dimethyl-8-(1-D-ribityl)lumazine:6,7-dimethyl-8-(1-D-ribityl) (EC 2.5.1.9), no gene assigned.
- 2 6-7-Dimethyl-8--1-D-ribityllumazine -> Riboflavin + 4--1-D-Ribitylamino-5-aminouracil in the cytosol. 6,7-Dimethyl-8-(1-D-ribityl)lumazine:6,7-dimethyl-8-(1-D-ribityl) (EC 2.5.1.9), no gene assigned.
- ATP + Riboflavin -> ADP + FMN in the cytosol. ATP:riboflavin 5'-phosphotransferase (EC 2.7.1.26), no gene assigned.
- AMP + FMN -> H2O + FAD in the cytosol. FAD nucleotidohydrolase (EC 3.6.1.9, 3.6.1.18), no gene assigned.
- ATP + FMN -> PPi + FAD in the cytosol. ATP:FMN adenylyltransferase (EC 2.7.7.2), no gene assigned.
- H2O + FMN -> Phosphate + H+ + Riboflavin in the cytosol. Riboflavin-5-phosphate phosphohydrolase (acid optimum) (EC 3.1.3.2), no gene assigned.
- D-Ribulose5-phosphate -> Formate + H+ + 3-4-dihydroxy-2-butanone4-phosphate in the cytosol. 3,4-Dihydroxy-2-butanone 4-phosphate synthase (EC 4.1.99.12), no gene assigned.